Organism: Saccharomyces cerevisiae
Category: Metabolite Pathway / Metabolic

Summary
The biosynthesis of cardiolipin (CL) begins in the endoplasmic reticulum. Glycerone phosphate interacts with an NADPH resulting in the release of NADP and glycerol 3-phosphate. Glycerol 3-phosphate reacts with glycerol-3-phosphate O-acyltransferase resulting in the release of 1-acyl-sn-glycerol 3-phosphate (lysophosphatidic acid or LysoPA). The resulting compound reacts with an acyl-CoA via lysophosphatidate acyltransferase, resulting in the release of a phosphatidic acid (PA or 1,2-diacyl-sn-glycerol 3-phosphate). Phosphatidic acid is transported to the mitochondrial outer membrane. Once in, it gets transported into the mitochondrial inner membrane. The phosphatidic acid reacts with cytidine triphosphate through a phosphatidate cytidyltransferase resulting in the release of a CDP-diacylglycerol (CDP-DG). The resulting compound reacts with a glycerol 3-phosphate through a CDP-diacylglycerol-glycerol-3-phosphate 3-phosphatidyltransferase resulting in the release of cytidine monophosphate and phosphatidylglycerophosphate (PGP). PGP reacts with phosphatidylglycerophosphatase GEP4 resulting in the release of phosphatidylglycerol (PG). PG reacts with a CDP-DG through a cardiolipin synthase resulting in the release of CL and cytidine monophosphate. Cardiolipin remodelling begins with the removal of an acyl chain to form 1-monolysocardiolipin (1-MLCL) via the lipase Cld1p. This is followed by the enzyme Taz1p transferring an acyl chain from a phospholipid (e.g. phosphatidylcholine) to reform cardiolipin.

Proteins
Glycerol-3-phosphate O-acyltransferase 2 (GPT2, P36148); Glycerol-3-phosphate O-acyltransferase 1 (SCT1, P32784); acyl-CoA:lyso-phospholipid acyltransferase (ALE1, Q08548); Probable 1-acyl-sn-glycerol-3-phosphate acyltransferase (SLC1, P33333); Lipase 4 (TGL4, P36165); Lysophosphatidic acid:oleoyl-CoA acyltransferase 1 (LOA1, Q06508); Lipase 5 (TGL5, Q12043); CDP-diacylglycerol--glycerol-3-phosphate 3-phosphatidyltransferase (PGS1, P25578); Phosphatidate cytidylyltransferase, mitochondrial (TAM41, P53230); Phosphatidylglycerophosphatase GEP4, mitochondrial (GEP4, P38812); Protein UPS1, mitochondrial (UPS1, Q05776); Mitochondrial distribution and morphology protein 34 (MDM34, P53083); Phosphatidate cytidylyltransferase (CDS1, P38221); Mitochondrial distribution and morphology protein 35 (MDM35, O60200); Maintenance of mitochondrial morphology protein 1 (MMM1, P41800); Mitochondrial distribution and morphology protein 10 (MDM10, P18409); Mitochondrial distribution and morphology protein 12 (MDM12, Q92328); Cardiolipin synthase (CMP-forming) (CRD1, Q07560); lipase Cldp1 (CENPK1137D_3078, N1P9W4); transacylase Taz1p (CENPK1137D_1833, N1NWI7)

Metabolites
(2E)-Hexadecenoyl-CoA; 1-MLCL(0:0/16:0/16:0/16:0); 1-palmitoylglycerol 3-phosphate; 2-MLCL(16:0/16:0/16:0/0:0); CDP-DG(16:0/16:1(9Z)); CDP-DG(18:0/18:1(9Z)); CL(16:0/16:1(9Z)/18:0/18:1(9Z)); Coenzyme A; Cytidine monophosphate; Cytidine triphosphate; Glycerol 3-phosphate; Glycerone phosphate; Hydrogen Ion; NADP; NADPH; PA(16:0/16:1(9Z)); PG(16:0/16:1(9Z)); PGP(16:0/16:1(9Z)); Palmityl-CoA; Phosphate; Pyrophosphate; Water

Steps
1. Hydrogen Ion + Glycerone phosphate + NADPH => NADP + Glycerol 3-phosphate
2. (2E)-Hexadecenoyl-CoA + Glycerol 3-phosphate => Coenzyme A + 1-palmitoylglycerol 3-phosphate; catalyst: Glycerol-3-phosphate O-acyltransferase (GPT2, SCT1)
3. Palmityl-CoA + 1-palmitoylglycerol 3-phosphate => Coenzyme A + PA(16:0/16:1(9Z)); catalyst: oleoyl-CoA: lysophosphatidate acyltransferase (LOA1, ALE1, TGL4, SLC1, TGL5)
4. Transport: PA(16:0/16:1(9Z)) [Mitochondrial Outer Membrane] => PA(16:0/16:1(9Z)) [Inner Membrane]; transporter: Ups1/Mdm35p heterodimer (UPS1, MDM35)
5. Transport: PA(16:0/16:1(9Z)) [Endoplasmic Reticulum] => PA(16:0/16:1(9Z)) [Mitochondrial Outer Membrane]; transporter: ERMES COMPLEX (MMM1, MDM12, MDM10, MDM34)
6. PA(16:0/16:1(9Z)) + Cytidine triphosphate + Hydrogen Ion => CDP-DG(16:0/16:1(9Z)) + Pyrophosphate; catalyst: Phosphatidate cytidylyltransferase (CDS1, TAM41); EC 2.7.7.41
7. CDP-DG(16:0/16:1(9Z)) + Glycerol 3-phosphate => PGP(16:0/16:1(9Z)) + Cytidine monophosphate + Hydrogen Ion; catalyst: CDP-diacylglycerol--glycerol-3-phosphate 3-phosphatidyltransferase (PGS1); EC 2.7.8.5
8. PGP(16:0/16:1(9Z)) + Water => PG(16:0/16:1(9Z)) + Phosphate; catalyst: Phosphatidylglycerophosphatase GEP4, mitochondrial (GEP4); EC 3.1.3.27
9. PG(16:0/16:1(9Z)) + CDP-DG(18:0/18:1(9Z)) => Cytidine monophosphate + Hydrogen Ion + CL(16:0/16:1(9Z)/18:0/18:1(9Z)); catalyst: Cardiolipin synthase (CMP-forming) (CRD1); EC 2.7.8.41
10. CL(16:0/16:1(9Z)/18:0/18:1(9Z)) => CL(16:0/16:1(9Z)/18:0/18:1(9Z)) (the change is not specified)
11. CL(16:0/16:1(9Z)/18:0/18:1(9Z)) => 1-MLCL(0:0/16:0/16:0/16:0); catalyst: lipase Cldp1 (CENPK1137D_3078)
12. 1-MLCL(0:0/16:0/16:0/16:0) => 2-MLCL(16:0/16:0/16:0/0:0)
13. 2-MLCL(16:0/16:0/16:0/0:0) => 2-MLCL(16:0/16:0/16:0/0:0) (the change is not specified)
14. 2-MLCL(16:0/16:0/16:0/0:0) => CL(16:0/16:1(9Z)/18:0/18:1(9Z)); catalyst: transacylase Taz1p (CENPK1137D_1833)

References
PMID 24184646, PMID 8196651, PMID 7961476, PMID 15210723, PMID 7476212, PMID 8789261, PMID 9169874, PMID 11544256, PMID 8196765, PMID 24374639, PMID 7608137, PMID 1332308, PMID 8972579

Pathway: Cardiolipin Biosynthesis CL(16:0/16:1(9Z)/18:0/18:1(9Z)) (SMP0011696, PW012554)